R. opacus model B (LBLQMM/RhodococcusGSM): Threonine and Lysine Metabolism
Organism: an organism or community that the file does not name
12 reactions and 20 genes.
The model file names no subsystems; reactions are grouped by the subsystem or pathway that their identifiers have in BiGG, VMH, KEGG or MetaCyc, so a group may be only a fragment of its pathway.

- L-Aspartate + ATP <-> 4-Phospho-L-aspartate + ADP in the cytosol. Aspartate kinase (EC 2.7.2.4), encoded by WP_005248517.1.
- L-Aspartate 4-semialdehyde + Nicotinamide adenine dinucleotide phosphate + Phosphate <-> 4-Phospho-L-aspartate + H+ + Nicotinamide adenine dinucleotide phosphate - reduced in the cytosol. Aspartate-semialdehyde dehydrogenase (EC 1.2.1.11), encoded by WP_005248516.1.
- L-Homoserine + Nicotinamide adenine dinucleotide phosphate <-> L-Aspartate 4-semialdehyde + H+ + Nicotinamide adenine dinucleotide phosphate - reduced in the cytosol. Homoserine dehydrogenase (NADPH) (EC 1.1.1.3), encoded by WP_005252944.1.
- L-Aspartate 4-semialdehyde + Pyruvate -> 2,3-Dihydrodipicolinate + H+ + 2 H2O in the cytosol. Dihydrodipicolinate synthase, encoded by WP_005240731.1 or WP_005242818.1 or WP_005250602.1 or WP_005250735.1 or WP_025431780.1.
- 2,3-Dihydrodipicolinate + H+ + Nicotinamide adenine dinucleotide phosphate - reduced -> Nicotinamide adenine dinucleotide phosphate + 2,3,4,5-Tetrahydrodipicolinate in the cytosol. Dihydrodipicolinate reductase (NADPH) (EC 1.3.1.26), encoded by WP_005240723.1.
- H2O + Succinyl-CoA + 2,3,4,5-Tetrahydrodipicolinate -> Coenzyme A + N-Succinyl-2-L-amino-6-oxoheptanedioate in the cytosol. Tetrahydrodipicolinate succinylase (EC 2.3.1.117), encoded by WP_005239222.1 or WP_063624763.1.
- 2-Oxoglutarate + N-Succinyl-LL-2,6-diaminoheptanedioate <-> L-Glutamate + N-Succinyl-2-L-amino-6-oxoheptanedioate in the cytosol. Succinyldiaminopimelate transaminase (EC 2.6.1.17), encoded by WP_005239188.1 or WP_005244204.1.
- ATP + L-Homoserine -> ADP + H+ + O-Phospho-L-homoserine in the cytosol. Homoserine kinase (EC 2.7.1.39), encoded by WP_005252946.1.
- H2O + O-Phospho-L-homoserine -> Phosphate + L-Threonine in the cytosol. Threonine synthase (EC 4.2.3.1), encoded by WP_005252945.1.
- H2O + N-Succinyl-LL-2,6-diaminoheptanedioate -> LL-2,6-Diaminoheptanedioate + Succinate in the cytosol. Succinyl-diaminopimelate desuccinylase (EC 3.5.1.18), encoded by WP_005239228.1 or WP_005243094.1.
- LL-2,6-Diaminoheptanedioate <-> Meso-2,6-Diaminoheptanedioate in the cytosol. Diaminopimelate epimerase (EC 5.1.1.7), encoded by WP_005240761.1.
- Meso-2,6-Diaminoheptanedioate + H+ -> CO2 + L-Lysine in the cytosol. Diaminopimelate decarboxylase (EC 4.1.1.20), encoded by WP_005252943.1 or WP_025433888.1.